KBase model GCF_000231405.2: Cofactor and Prosthetic Group Biosynthesis
Organism: Desulfitobacterium metallireducens DSM 15288
6 reactions and 6 genes.
The model file names no subsystems; reactions are grouped by the subsystem or pathway that their identifiers have in BiGG, VMH, KEGG or MetaCyc, so a group may be only a fragment of its pathway.

1. 2C-methyl-D-erythritol 2,4 cyclodiphosphate dehydratase (rxn05293_c0)
   NADH + H+ + 2-C-methyl-D-erythritol2-4-cyclodiphosphate => H2O + NAD + 1-Hydroxy-2-methyl-2-butenyl 4-diphosphate  (cytosol)
   Genes: DESME_RS10810

2. thiazole phosphate synthesis (rxn09310_c0)
   ATP + L-Tyrosine + L-Cysteine + 1-deoxy-D-xylulose5-phosphate => H2O + CO2 + PPi + AMP + L-Alanine + 2 H+ + 4-Methyl-5--2-phosphoethyl-thiazole + 4-Hydroxy-benzylalcohol  (cytosol)
   Genes: DESME_RS02380 and DESME_RS01775 and DESME_RS04500 and DESME_RS10270

3. Cobalt-precorrin-2 C(20)-methyltransferase (rxn04046_c0), EC 2.1.1.151
   S-Adenosyl-L-methionine + 2 H+ + Cobalt-precorrin 2 <=> S-Adenosyl-homocysteine + Cobalt-precorrin 3  (cytosol)
   Genes: DESME_RS03690

4. 4-amino-2-methyl-5-phosphomethylpyrimidine synthetase (rxn08131_c0)
   H2O + NAD + AIR => NADH + 2 Formate + 4 H+ + 4-Amino-5-phosphomethyl-2-methylpyrimidine  (cytosol)

5. S-adenosylmethione:2-demethylmenaquinone methyltransferase (rxn10094_c0)
   S-Adenosyl-L-methionine + 2-Demethylmenaquinone 8 => S-Adenosyl-homocysteine + H+ + Menaquinone 8  (cytosol)

6. protoporphyrinogen oxidase (anaerobic) (rxn09180_c0), EC 1.3.3.4
   3 Fumarate + ProtoporphyrinogenIX => 3 Succinate + Protoporphyrin  (cytosol)